reannotated_base_v3 (JBEI/OMG): Lipopolysaccharide biosynthesis
Organism: an organism or community that the file does not name
3 reactions and 1 gene.
The model file names no subsystems; reactions are grouped by the subsystem or pathway that their identifiers have in BiGG, VMH, KEGG or MetaCyc, so a group may be only a fragment of its pathway.

- Sedoheptulose7-phosphate ⇌ D-Glycero-D-manno-heptose7-phosphate in the cytosol. D-glycero-D-manno-heptose 7-phosphate aldose-ketose-isomerase (EC 5.3.1.28), no gene assigned. KEGG R05645, R09768.
- GTP + D-glycero-alpha-D-manno-Heptose 1-phosphate ⇌ PPi + GDP-D-glycero-alpha-D-manno-heptose in the cytosol. GTP:D-glycero-alpha-D-manno-heptose 1-phosphate guanylyltransferase (EC 2.7.7.71), no gene assigned. Rhea 27464; KEGG R09772.
- UDP-N-acetylglucosamine + HMA ⇌ ACP + UDP-3-O-(beta-hydroxymyristoyl)-N-acetylglucosamine in the cytosol. (R)-3-Hydroxytetradecanoly-[acyl-carrier-protein]:UDP-N-acetyl-glucosamine 3-O-(3-hydroxytetradecanoyl)transferase (EC 2.3.1.129), encoded by Pd630_LPD0901245. Rhea 13928; KEGG R04567.